A KEGG organism pathway
Organism: Chlamydia trachomatis L2b/Canada1 (Prokaryotes > Bacteria > Chlamydiota > Chlamydia)
The steps and any description are KEGG's general ones. This genome's genes are matched to them by orthology.

## Reaction sequence 1
Step 1: L-Glutamate <=> L-Glutamyl-tRNA(Glu). tRNA(Glu) + L-Glutamate + ATP <=> L-Glutamyl-tRNA(Glu) + Diphosphate + AMP (R05578, EC 6.1.1.17). Catalysed by glutamyl-tRNA synthetase: L2BCAN1_00465.
Step 2: L-Glutamyl-tRNA(Glu) <=> (S)-4-Amino-5-oxopentanoate. L-Glutamyl-tRNA(Glu) + NADPH + H+ <=> (S)-4-Amino-5-oxopentanoate + tRNA(Glu) + NADP+ (R04109, EC 1.2.1.70). Catalysed by glutamyl-tRNA reductase: L2BCAN1_00698.
Step 3: (S)-4-Amino-5-oxopentanoate <=> 5-Aminolevulinate. 5-Aminolevulinate <=> (S)-4-Amino-5-oxopentanoate (R02272, EC 5.4.3.8). Catalysed by glutamate-1-semialdehyde 2,1-aminomutase: L2BCAN1_00215.
Step 4: 5-Aminolevulinate <=> Porphobilinogen. 2 5-Aminolevulinate <=> Porphobilinogen + 2 H2O (R00036, EC 4.2.1.24). Catalysed by porphobilinogen synthase: L2BCAN1_00665.
Step 5: Porphobilinogen <=> Hydroxymethylbilane. 4 Porphobilinogen + H2O <=> Hydroxymethylbilane + 4 Ammonia (R00084, EC 2.5.1.61). Catalysed by hydroxymethylbilane synthase: L2BCAN1_00306.
Step 6: Hydroxymethylbilane <=> Uroporphyrinogen III. Hydroxymethylbilane <=> Uroporphyrinogen III + H2O (R03165, EC 4.2.1.75). Catalysed by uroporphyrinogen-III synthase: L2BCAN1_00452.
Step 7: Uroporphyrinogen III <=> Coproporphyrinogen III. Uroporphyrinogen III <=> Coproporphyrinogen III + 4 CO2 (R03197, EC 4.1.1.37). Catalysed by uroporphyrinogen decarboxylase: L2BCAN1_00793.
Step 8: Coproporphyrinogen III <=> Protoporphyrinogen IX. Coproporphyrinogen III + 2 S-Adenosyl-L-methionine <=> Protoporphyrinogen IX + 2 CO2 + 2 L-Methionine + 2 5'-Deoxyadenosine (R06895, EC 1.3.98.3). Catalysed by oxygen-independent coproporphyrinogen III oxidase: L2BCAN1_00792.
Step 9: Protoporphyrinogen IX <=> Protoporphyrin. Protoporphyrinogen IX + 3 Oxygen <=> Protoporphyrin + 3 Hydrogen peroxide (R03222, EC 1.3.3.4). Catalysed by protoporphyrinogen/coproporphyrinogen III oxidase: L2BCAN1_00791.
Step 10: Protoporphyrin <=> Heme. Protoporphyrin + Fe2+ <=> Heme + 2 H+ (R00310, EC 4.98.1.1). Catalysed by protoporphyrin/coproporphyrin ferrochelatase: L2BCAN1_00510.

## Reaction sequence 2
Step 1: Phosphoenolpyruvate + D-Erythrose 4-phosphate <=> 2-Dehydro-3-deoxy-D-arabino-heptonate 7-phosphate. Phosphoenolpyruvate + D-Erythrose 4-phosphate + H2O <=> 2-Dehydro-3-deoxy-D-arabino-heptonate 7-phosphate + Orthophosphate (R01826, EC 2.5.1.54). Catalysed by 3-deoxy-7-phosphoheptulonate synthase: L2BCAN1_00397.
Step 2: 2-Dehydro-3-deoxy-D-arabino-heptonate 7-phosphate <=> 3-Dehydroquinate. 2-Dehydro-3-deoxy-D-arabino-heptonate 7-phosphate <=> 3-Dehydroquinate + Orthophosphate (R03083, EC 4.2.3.4). Catalysed by 3-dehydroquinate synthase: L2BCAN1_00384.
Step 3: 3-Dehydroquinate <=> 3-Dehydroshikimate. 3-Dehydroquinate <=> 3-Dehydroshikimate + H2O (R03084, EC 4.2.1.10). Catalysed by 3-dehydroquinate dehydratase / shikimate dehydrogenase: L2BCAN1_00385.
Step 4: 3-Dehydroshikimate <=> Shikimate. Shikimate + NADP+ <=> 3-Dehydroshikimate + NADPH + H+ (R02413, EC 1.1.1.25). Catalysed by 3-dehydroquinate dehydratase / shikimate dehydrogenase: L2BCAN1_00385.
Step 5: Shikimate <=> Shikimate 3-phosphate. ATP + Shikimate <=> ADP + Shikimate 3-phosphate (R02412, EC 2.7.1.71). Catalysed by shikimate kinase: L2BCAN1_00382.
Step 6: Shikimate 3-phosphate <=> 5-O-(1-Carboxyvinyl)-3-phosphoshikimate. Phosphoenolpyruvate + Shikimate 3-phosphate <=> Orthophosphate + 5-O-(1-Carboxyvinyl)-3-phosphoshikimate (R03460, EC 2.5.1.19). Catalysed by 3-phosphoshikimate 1-carboxyvinyltransferase: L2BCAN1_00381.
Step 7: 5-O-(1-Carboxyvinyl)-3-phosphoshikimate <=> Chorismate. 5-O-(1-Carboxyvinyl)-3-phosphoshikimate <=> Chorismate + Orthophosphate (R01714, EC 4.2.3.5). Catalysed by chorismate synthase: L2BCAN1_00383.

## Reaction sequence 3 (genes listed for only part of it)
Step 1: GTP <=> 2,5-Diamino-6-(5-phospho-D-ribosylamino)pyrimidin-4(3H)-one. GTP + 4 H2O <=> Formate + 2,5-Diamino-6-(5-phospho-D-ribosylamino)pyrimidin-4(3H)-one + 2 Orthophosphate (R00425, EC 3.5.4.25). Catalysed by 3,4-dihydroxy 2-butanone 4-phosphate synthase / GTP cyclohydrolase II: L2BCAN1_00773.
Step 2: 2,5-Diamino-6-(5-phospho-D-ribosylamino)pyrimidin-4(3H)-one <=> 5-Amino-6-(5'-phosphoribosylamino)uracil. 2,5-Diamino-6-(5-phospho-D-ribosylamino)pyrimidin-4(3H)-one + H2O <=> 5-Amino-6-(5'-phosphoribosylamino)uracil + Ammonia (R03459, EC 3.5.4.26). Catalysed by diaminohydroxyphosphoribosylaminopyrimidine deaminase / 5-amino-6-(5-phosphoribosylamino)uracil reductase: L2BCAN1_00772.
Step 3: 5-Amino-6-(5'-phosphoribosylamino)uracil <=> 5-Amino-6-(5'-phospho-D-ribitylamino)uracil. 5-Amino-6-(5'-phospho-D-ribitylamino)uracil + NADP+ <=> 5-Amino-6-(5'-phosphoribosylamino)uracil + NADPH + H+ (R03458, EC 1.1.1.193). Catalysed by diaminohydroxyphosphoribosylaminopyrimidine deaminase / 5-amino-6-(5-phosphoribosylamino)uracil reductase: L2BCAN1_00772.
Step 4: 5-Amino-6-(5'-phospho-D-ribitylamino)uracil <=> 5-Amino-6-(1-D-ribitylamino)uracil. Reaction R07280. No gene is listed for this step.
Step 5: New starting compound: D-Ribulose 5-phosphate <=> L-3,4-Dihydroxybutan-2-one 4-phosphate. D-Ribulose 5-phosphate <=> L-3,4-Dihydroxybutan-2-one 4-phosphate + Formate (R07281, EC 4.1.99.12). Catalysed by 3,4-dihydroxy 2-butanone 4-phosphate synthase / GTP cyclohydrolase II: L2BCAN1_00773.
Step 6: 5-Amino-6-(1-D-ribitylamino)uracil + L-3,4-Dihydroxybutan-2-one 4-phosphate <=> 6,7-Dimethyl-8-(D-ribityl)lumazine. 5-Amino-6-(1-D-ribitylamino)uracil + L-3,4-Dihydroxybutan-2-one 4-phosphate <=> 6,7-Dimethyl-8-(D-ribityl)lumazine + 2 H2O + Orthophosphate (R04457, EC 2.5.1.78). Catalysed by 6,7-dimethyl-8-ribityllumazine synthase: L2BCAN1_00774.
Step 7: 6,7-Dimethyl-8-(D-ribityl)lumazine <=> Riboflavin. 2 6,7-Dimethyl-8-(D-ribityl)lumazine <=> Riboflavin + 5-Amino-6-(1-D-ribitylamino)uracil (R00066, EC 2.5.1.9). Catalysed by riboflavin synthase: L2BCAN1_00421.
Step 8: Riboflavin <=> FMN. ATP + Riboflavin <=> ADP + FMN (R00549, EC 2.7.1.26). Catalysed by riboflavin kinase / FMN adenylyltransferase: L2BCAN1_00096.
Step 9: FMN <=> FAD. ATP + FMN <=> Diphosphate + FAD (R00161, EC 2.7.7.2). Catalysed by riboflavin kinase / FMN adenylyltransferase: L2BCAN1_00096.

## Reaction sequence 4 (genes listed for only part of it)
Step 1: D-Glyceraldehyde 3-phosphate + Pyruvate <=> 1-Deoxy-D-xylulose 5-phosphate. Pyruvate + D-Glyceraldehyde 3-phosphate <=> 1-Deoxy-D-xylulose 5-phosphate + CO2 (R05636, EC 2.2.1.7). Catalysed by 1-deoxy-D-xylulose-5-phosphate synthase: L2BCAN1_00343.
Step 2: 1-Deoxy-D-xylulose 5-phosphate <=> 2-C-Methyl-D-erythritol 4-phosphate. 2-C-Methyl-D-erythritol 4-phosphate + NADP+ <=> 1-Deoxy-D-xylulose 5-phosphate + NADPH + H+ (R05688, EC 1.1.1.267). Catalysed by 1-deoxy-D-xylulose-5-phosphate reductoisomerase: L2BCAN1_00074.
Step 3: 2-C-Methyl-D-erythritol 4-phosphate <=> 4-(Cytidine 5'-diphospho)-2-C-methyl-D-erythritol. 2-C-Methyl-D-erythritol 4-phosphate + CTP <=> 4-(Cytidine 5'-diphospho)-2-C-methyl-D-erythritol + Diphosphate (R05633, EC 2.7.7.60). Catalysed by 2-C-methyl-D-erythritol 4-phosphate cytidylyltransferase: L2BCAN1_00482.
Step 4: 4-(Cytidine 5'-diphospho)-2-C-methyl-D-erythritol <=> 2-Phospho-4-(cytidine 5'-diphospho)-2-C-methyl-D-erythritol. 4-(Cytidine 5'-diphospho)-2-C-methyl-D-erythritol + ATP <=> 2-Phospho-4-(cytidine 5'-diphospho)-2-C-methyl-D-erythritol + ADP (R05634, EC 2.7.1.148). Catalysed by 4-diphosphocytidyl-2-C-methyl-D-erythritol kinase: L2BCAN1_00854.
Step 5: 2-Phospho-4-(cytidine 5'-diphospho)-2-C-methyl-D-erythritol <=> 2-C-Methyl-D-erythritol 2,4-cyclodiphosphate. 2-Phospho-4-(cytidine 5'-diphospho)-2-C-methyl-D-erythritol <=> 2-C-Methyl-D-erythritol 2,4-cyclodiphosphate + CMP (R05637, EC 4.6.1.12). Catalysed by 2-C-methyl-D-erythritol 2,4-cyclodiphosphate synthase: L2BCAN1_00453.
Step 6: 2-C-Methyl-D-erythritol 2,4-cyclodiphosphate <=> 1-Hydroxy-2-methyl-2-butenyl 4-diphosphate. 2-C-Methyl-D-erythritol 2,4-cyclodiphosphate + 2 Reduced ferredoxin <=> 1-Hydroxy-2-methyl-2-butenyl 4-diphosphate + H2O + 2 Oxidized ferredoxin (R08689, EC 1.17.7.1). Catalysed by (E)-4-hydroxy-3-methylbut-2-enyl-diphosphate synthase: L2BCAN1_00059. Alternatively: 1-Hydroxy-2-methyl-2-butenyl 4-diphosphate + H2O + Oxidized flavodoxin <=> 2-C-Methyl-D-erythritol 2,4-cyclodiphosphate + Reduced flavodoxin (R10859, EC 1.17.7.3). Catalysed by (E)-4-hydroxy-3-methylbut-2-enyl-diphosphate synthase: L2BCAN1_00059.
Step 7: 1-Hydroxy-2-methyl-2-butenyl 4-diphosphate <=> Isopentenyl diphosphate. 1-Hydroxy-2-methyl-2-butenyl 4-diphosphate + 2 Reduced ferredoxin + 2 H+ <=> Isopentenyl diphosphate + 2 Oxidized ferredoxin + H2O (R05884, EC 1.17.7.4). Catalysed by 4-hydroxy-3-methylbut-2-en-1-yl diphosphate reductase: L2BCAN1_00921.
Step 8: Isopentenyl diphosphate <=> Dimethylallyl diphosphate. Reaction R01123. No gene is listed for this step.

## Reaction sequence 5 (genes listed for only part of it)
Step 1: L-Aspartate <=> 4-Phospho-L-aspartate. ATP + L-Aspartate <=> ADP + 4-Phospho-L-aspartate (R00480, EC 2.7.2.4). Catalysed by aspartate kinase: L2BCAN1_00377.
Step 2: 4-Phospho-L-aspartate <=> L-Aspartate 4-semialdehyde. L-Aspartate 4-semialdehyde + Orthophosphate + NADP+ <=> 4-Phospho-L-aspartate + NADPH + H+ (R02291, EC 1.2.1.11). Catalysed by aspartate-semialdehyde dehydrogenase: L2BCAN1_00378.
Step 3: L-Aspartate 4-semialdehyde <=> (2S,4S)-4-Hydroxy-2,3,4,5-tetrahydrodipicolinate. L-Aspartate 4-semialdehyde + Pyruvate <=> (2S,4S)-4-Hydroxy-2,3,4,5-tetrahydrodipicolinate + H2O (R10147, EC 4.3.3.7). Catalysed by 4-hydroxy-tetrahydrodipicolinate synthase: L2BCAN1_00376.
Step 4: (2S,4S)-4-Hydroxy-2,3,4,5-tetrahydrodipicolinate <=> 2,3,4,5-Tetrahydrodipicolinate. 2,3,4,5-Tetrahydrodipicolinate + NAD+ + H2O <=> (2S,4S)-4-Hydroxy-2,3,4,5-tetrahydrodipicolinate + NADH + H+ (R04198, EC 1.17.1.8). Catalysed by 4-hydroxy-tetrahydrodipicolinate reductase: L2BCAN1_00379. Alternatively: 2,3,4,5-Tetrahydrodipicolinate + NADP+ + H2O <=> (2S,4S)-4-Hydroxy-2,3,4,5-tetrahydrodipicolinate + NADPH + H+ (R04199, EC 1.17.1.8). Catalysed by 4-hydroxy-tetrahydrodipicolinate reductase: L2BCAN1_00379.
Step 5: 2,3,4,5-Tetrahydrodipicolinate <=> LL-2,6-Diaminoheptanedioate. LL-2,6-Diaminoheptanedioate + 2-Oxoglutarate <=> 2,3,4,5-Tetrahydrodipicolinate + L-Glutamate + H2O (R07613, EC 2.6.1.83). Catalysed by LL-diaminopimelate aminotransferase: L2BCAN1_00406.
Step 6: LL-2,6-Diaminoheptanedioate <=> meso-2,6-Diaminoheptanedioate (R02735, EC 5.1.1.7). Catalysed by diaminopimelate epimerase: L2BCAN1_00449.
Step 7: meso-2,6-Diaminoheptanedioate <=> L-Lysine. Reaction R00451. No gene is listed for this step.

## Reaction sequence 6 (genes listed for only part of it)
Step 1: D-Glucose 1-phosphate <=> ADP-glucose. ATP + D-Glucose 1-phosphate <=> Diphosphate + ADP-glucose (R00948, EC 2.7.7.27). Catalysed by glucose-1-phosphate adenylyltransferase: L2BCAN1_00514.
Step 2: ADP-glucose <=> Amylose. ADP-glucose + Amylose <=> ADP + Amylose (R02421, EC 2.4.1.21). Catalysed by starch synthase: L2BCAN1_00847.
Step 3: Amylose <=> Starch (R02110, EC 2.4.1.18). Catalysed by 1,4-alpha-glucan branching enzyme: L2BCAN1_00930.
Step 4: Starch <=> Maltodextrin. Starch + n H2O <=> (n+1) Maltodextrin (R11261, EC 3.2.1.68). Catalysed by isoamylase: L2BCAN1_00044.
Step 5: Maltodextrin <=> 1-alpha-D-[(1->4)-alpha-D-Glucosyl](n-1)-alpha-D-glucopyranoside. Reaction R01824. No gene is listed for this step.
Step 6: 1-alpha-D-[(1->4)-alpha-D-Glucosyl](n-1)-alpha-D-glucopyranoside <=> alpha,alpha-Trehalose. Reaction R11256. No gene is listed for this step.

## Reaction sequence 7
Step 1: Dimethylallyl diphosphate + Isopentenyl diphosphate <=> Geranyl diphosphate. Dimethylallyl diphosphate + Isopentenyl diphosphate <=> Diphosphate + Geranyl diphosphate (R01658, EC 2.5.1.1). Catalysed by geranylgeranyl diphosphate synthase, type II: L2BCAN1_00659.
Step 2: Geranyl diphosphate + Isopentenyl diphosphate <=> trans,trans-Farnesyl diphosphate. Geranyl diphosphate + Isopentenyl diphosphate <=> Diphosphate + trans,trans-Farnesyl diphosphate (R02003, EC 2.5.1.10). Catalysed by geranylgeranyl diphosphate synthase, type II: L2BCAN1_00659.
Step 3: trans,trans-Farnesyl diphosphate + Isopentenyl diphosphate <=> Geranylgeranyl diphosphate. trans,trans-Farnesyl diphosphate + Isopentenyl diphosphate <=> Diphosphate + Geranylgeranyl diphosphate (R02061, EC 2.5.1.29). Catalysed by geranylgeranyl diphosphate synthase, type II: L2BCAN1_00659.

## Further reactions
  trans-Anhydromevalonate 5-phosphate <=> Isopentenyl phosphate. trans-Anhydromevalonate 5-phosphate <=> Isopentenyl phosphate + CO2 (R12895, EC 4.1.1.126). Catalysed by flavin prenyltransferase: L2BCAN1_00225.
  Glycine <=> L-Serine. 5,10-Methylenetetrahydrofolate + Glycine + H2O <=> Tetrahydrofolate + L-Serine (R00945, EC 2.1.2.1). Catalysed by glycine hydroxymethyltransferase: L2BCAN1_00451.
  Glycine <=> Ammonia. Glycine + Tetrahydrofolate + NAD+ <=> 5,10-Methylenetetrahydrofolate + Ammonia + CO2 + NADH + H+ (R01221, EC 1.4.1.27). Catalysed by dihydrolipoyl dehydrogenase: L2BCAN1_00585; glycine cleavage system H protein: L2BCAN1_00289.
  Demethylmenaquinol <=> Menaquinol. Demethylmenaquinol + S-Adenosyl-L-methionine <=> Menaquinol + S-Adenosyl-L-homocysteine (R09736, EC 2.1.1.163). Catalysed by demethylmenaquinone methyltransferase / 2-methoxy-6-polyprenyl-1,4-benzoquinol methylase: L2BCAN1_00447.
  4-Hydroxybenzoate + all-trans-Polyprenyl diphosphate <=> 4-Hydroxy-3-polyprenylbenzoate. all-trans-Polyprenyl diphosphate + 4-Hydroxybenzoate <=> 4-Hydroxy-3-polyprenylbenzoate + Diphosphate (R05000, EC 2.5.1.39). Catalysed by 4-hydroxybenzoate polyprenyltransferase: L2BCAN1_00224.
  4-Hydroxy-3-polyprenylbenzoate <=> 2-Polyprenylphenol. 2-Polyprenylphenol + CO2 <=> 4-Hydroxy-3-polyprenylbenzoate (R04985, EC 4.1.1.98). Catalysed by flavin prenyltransferase: L2BCAN1_00225.
  2-Methoxy-6-all-trans-polyprenyl-1,4-benzoquinol <=> 5-Methoxy-2-methyl-3-(all-trans-polyprenyl)benzene-1,4-diol. S-Adenosyl-L-methionine + 2-Methoxy-6-all-trans-polyprenyl-1,4-benzoquinol <=> S-Adenosyl-L-homocysteine + 5-Methoxy-2-methyl-3-(all-trans-polyprenyl)benzene-1,4-diol (R09737, EC 2.1.1.201). Catalysed by demethylmenaquinone methyltransferase / 2-methoxy-6-polyprenyl-1,4-benzoquinol methylase: L2BCAN1_00447.
  D-Mannose 6-phosphate <=> D-Mannose 1-phosphate (R01818, EC 5.4.2.8). Catalysed by phosphomannomutase: L2BCAN1_00302.
  Anthraniloyl-CoA <=> 2-Methylquinolin-4-ol. Anthraniloyl-CoA + 2 Malonyl-CoA <=> 2-Methylquinolin-4-ol + 3 CO2 + 3 CoA (R12049, EC 2.3.1.-). Catalysed by acyl carrier protein: L2BCAN1_00243.
  Indoleglycerol phosphate <=> Indole. Indoleglycerol phosphate <=> Indole + D-Glyceraldehyde 3-phosphate (R02340, EC 4.2.1.20). Catalysed by tryptophan synthase alpha chain: L2BCAN1_00172; tryptophan synthase beta chain: L2BCAN1_00171.
  (S)-Malate <=> Oxaloacetate. (S)-Malate + NAD+ <=> Oxaloacetate + NADH + H+ (R00342, EC 1.1.1.37). Catalysed by malate dehydrogenase: L2BCAN1_00391.
  Indoleglycerol phosphate <=> L-Tryptophan. L-Serine + Indoleglycerol phosphate <=> L-Tryptophan + D-Glyceraldehyde 3-phosphate + H2O (R02722, EC 4.2.1.20). Catalysed by tryptophan synthase alpha chain: L2BCAN1_00172; tryptophan synthase beta chain: L2BCAN1_00171.
  Phenylpyruvate <=> L-Phenylalanine. L-Phenylalanine + 2-Oxoglutarate <=> Phenylpyruvate + L-Glutamate (R00694, EC 2.6.1.1). Catalysed by aspartate aminotransferase: L2BCAN1_00671.
  trans,trans-Farnesyl diphosphate <=> di-trans,poly-cis-Undecaprenyl diphosphate. trans,trans-Farnesyl diphosphate + 8 Isopentenyl diphosphate <=> di-trans,poly-cis-Undecaprenyl diphosphate + 8 Diphosphate (R06447, EC 2.5.1.31). Catalysed by undecaprenyl diphosphate synthase: L2BCAN1_00470.
  Acyl-carrier protein + Malonyl-CoA <=> Malonyl-[acyl-carrier protein]. Malonyl-CoA + Acyl-carrier protein <=> CoA + Malonyl-[acyl-carrier protein] (R01626, EC 2.3.1.39). Catalysed by [acyl-carrier-protein] S-malonyltransferase: L2BCAN1_00245.
  Acetyl-CoA <=> Malonyl-CoA. ATP + Acetyl-CoA + HCO3- <=> ADP + Orthophosphate + Malonyl-CoA (R00742, EC 6.4.1.2). Catalysed by acetyl-CoA carboxylase, biotin carboxylase subunit: L2BCAN1_00127; acetyl-CoA carboxylase carboxyl transferase subunit alpha: L2BCAN1_00272; acetyl-CoA carboxylase carboxyl transferase subunit beta: L2BCAN1_00300; acetyl-CoA carboxylase biotin carboxyl carrier protein: L2BCAN1_00126.
  Malonyl-CoA <=> Dodecanoyl-[acyl-carrier protein]. Malonyl-CoA + Acetyl-CoA <=> Dodecanoyl-[acyl-carrier protein] (R11671). Catalysed by 3-oxoacyl-[acyl-carrier protein] reductase: L2BCAN1_00244; enoyl-[acyl-carrier protein] reductase I: L2BCAN1_00107; [acyl-carrier-protein] S-malonyltransferase: L2BCAN1_00245.
  L-Aspartate <=> Oxaloacetate. L-Aspartate + 2-Oxoglutarate <=> Oxaloacetate + L-Glutamate (R00355, EC 2.6.1.1). Catalysed by aspartate aminotransferase: L2BCAN1_00671.
  Pyruvate <=> Phosphoenolpyruvate. ATP + Pyruvate <=> ADP + Phosphoenolpyruvate (R00200, EC 2.7.1.40). Catalysed by pyruvate kinase: L2BCAN1_00344.
  Pyruvate <=> Acetyl-CoA. Pyruvate + CoA + NAD+ <=> Acetyl-CoA + CO2 + NADH + H+ (R00209, EC 1.2.1.104). Catalysed by pyruvate dehydrogenase E1 component subunit alpha: L2BCAN1_00252; pyruvate dehydrogenase E1 component subunit beta: L2BCAN1_00253; dihydrolipoyl dehydrogenase: L2BCAN1_00585; pyruvate dehydrogenase E2 component (dihydrolipoyllysine-residue acetyltransferase): L2BCAN1_00254.
  Oxaloacetate <=> Phosphoenolpyruvate. GTP + Oxaloacetate <=> GDP + Phosphoenolpyruvate + CO2 (R00431, EC 4.1.1.32). Catalysed by phosphoenolpyruvate carboxykinase (GTP): L2BCAN1_00752.
  Oxaloacetate <=> Phosphoenolpyruvate. ITP + Oxaloacetate <=> IDP + Phosphoenolpyruvate + CO2 (R00726, EC 4.1.1.32). Catalysed by phosphoenolpyruvate carboxykinase (GTP): L2BCAN1_00752.
  4-Coumarate <=> 4-Hydroxystyrene. 4-Coumarate <=> 4-Hydroxystyrene + CO2 (R02952, EC 4.1.1.102). Catalysed by flavin prenyltransferase: L2BCAN1_00225.
  L-Tyrosine <=> 3-(4-Hydroxyphenyl)pyruvate. L-Tyrosine + 2-Oxoglutarate <=> 3-(4-Hydroxyphenyl)pyruvate + L-Glutamate (R00734, EC 2.6.1.1). Catalysed by aspartate aminotransferase: L2BCAN1_00671.
  Dimethylallyl diphosphate <=> tRNA containing 6-isopentenyladenosine. Dimethylallyl diphosphate + tRNA adenine <=> Diphosphate + tRNA containing 6-isopentenyladenosine (R01122, EC 2.5.1.75). Catalysed by tRNA dimethylallyltransferase: L2BCAN1_00816.
  Dimethylallyl diphosphate <=> 1-Hydroxy-2-methyl-2-butenyl 4-diphosphate. Dimethylallyl diphosphate + 2 Oxidized ferredoxin + H2O <=> 1-Hydroxy-2-methyl-2-butenyl 4-diphosphate + 2 Reduced ferredoxin + 2 H+ (R08210, EC 1.17.7.4). Catalysed by 4-hydroxy-3-methylbut-2-en-1-yl diphosphate reductase: L2BCAN1_00921.
  3-[(1-Carboxyvinyl)oxy]benzoate <=> 6-Amino-6-deoxyfutalosine. S-Adenosyl-L-methionine + 3-[(1-Carboxyvinyl)oxy]benzoate + H2O <=> 6-Amino-6-deoxyfutalosine + L-Methionine + HCO3- (R10667, EC 2.5.1.120). Catalysed by aminodeoxyfutalosine synthase: L2BCAN1_00445.
  Dehypoxanthine futalosine <=> Cyclic dehypoxanthine futalosine. Dehypoxanthine futalosine + S-Adenosyl-L-methionine <=> Cyclic dehypoxanthine futalosine + 5'-Deoxyadenosine + L-Methionine (R08588, EC 1.21.98.1). Catalysed by cyclic dehypoxanthinyl futalosine synthase: L2BCAN1_00817.
  L-Valine <=> 3-Methyl-2-oxobutanoic acid. L-Valine + H2O + NAD+ <=> 3-Methyl-2-oxobutanoic acid + Ammonia + NADH + H+ (R01434, EC 1.4.1.9). Catalysed by leucine dehydrogenase: L2BCAN1_00823.
  L-Isoleucine <=> (S)-3-Methyl-2-oxopentanoic acid. L-Isoleucine + NAD+ + H2O <=> (S)-3-Methyl-2-oxopentanoic acid + Ammonia + NADH + H+ (R02196, EC 1.4.1.9). Catalysed by leucine dehydrogenase: L2BCAN1_00823.
  2-Oxoglutarate <=> Succinyl-CoA. 2-Oxoglutarate + CoA + NAD+ <=> Succinyl-CoA + CO2 + NADH + H+ (R08549, EC 1.2.1.105). Catalysed by 2-oxoglutarate dehydrogenase E1 component: L2BCAN1_00056; dihydrolipoyl dehydrogenase: L2BCAN1_00585; 2-oxoglutarate dehydrogenase E2 component (dihydrolipoamide succinyltransferase): L2BCAN1_00057, L2BCAN1_00416.
  Uroporphyrinogen I <=> Coproporphyrinogen I. Uroporphyrinogen I <=> Coproporphyrinogen I + 4 CO2 (R04972, EC 4.1.1.37). Catalysed by uroporphyrinogen decarboxylase: L2BCAN1_00793.
  Coproporphyrinogen III <=> Coproporphyrin III. Coproporphyrinogen III + 3 Oxygen <=> Coproporphyrin III + 3 Hydrogen peroxide (R04178, EC 1.3.3.15). Catalysed by protoporphyrinogen/coproporphyrinogen III oxidase: L2BCAN1_00791.
  3-Phospho-D-glycerate <=> 3-Phospho-D-glyceroyl phosphate. ATP + 3-Phospho-D-glycerate <=> ADP + 3-Phospho-D-glyceroyl phosphate (R01512, EC 2.7.2.3). Catalysed by phosphoglycerate kinase: L2BCAN1_00734.
  2-Phospho-D-glycerate <=> Phosphoenolpyruvate. 2-Phospho-D-glycerate <=> Phosphoenolpyruvate + H2O (R00658, EC 4.2.1.11). Catalysed by enolase 1/2/3: L2BCAN1_00615.
  2-Phospho-D-glycerate <=> 3-Phospho-D-glycerate (R01518, EC 5.4.2.11). Catalysed by 2,3-bisphosphoglycerate-dependent phosphoglycerate mutase: L2BCAN1_00764.
  CDP-diacylglycerol <=> Phosphatidylserine. CDP-diacylglycerol + L-Serine <=> CMP + Phosphatidylserine (R01800, EC 2.7.8.8). Catalysed by CDP-diacylglycerol---serine O-phosphatidyltransferase: L2BCAN1_00881.
  Phosphatidylserine <=> Phosphatidylethanolamine. Phosphatidylserine <=> Phosphatidylethanolamine + CO2 (R02055, EC 4.1.1.65). Catalysed by phosphatidylserine decarboxylase: L2BCAN1_00740.
  Phosphatidate <=> CDP-diacylglycerol. CTP + Phosphatidate <=> Diphosphate + CDP-diacylglycerol (R01799, EC 2.7.7.41). Catalysed by phosphatidate cytidylyltransferase: L2BCAN1_00471.
  Phosphatidate <=> 1-Acyl-sn-glycerol 3-phosphate. Phosphatidate + CoA <=> 1-Acyl-sn-glycerol 3-phosphate + Acyl-CoA (R02241, EC 2.3.1.51). Catalysed by 1-acyl-sn-glycerol-3-phosphate acyltransferase: L2BCAN1_00473, L2BCAN1_00825.
  ADP <=> ATP. ATP + NDP <=> ADP + Nucleoside triphosphate (R00331, EC 2.7.4.6). Catalysed by nucleoside-diphosphate kinase: L2BCAN1_00526.
  sn-Glycerol 3-phosphate <=> Glycerone phosphate. sn-Glycerol 3-phosphate + NAD+ <=> Glycerone phosphate + NADH + H+ (R00842, EC 1.1.1.94). Catalysed by glycerol-3-phosphate dehydrogenase (NAD(P)+): L2BCAN1_00756.
  sn-Glycerol 3-phosphate <=> Glycerone phosphate. sn-Glycerol 3-phosphate + NADP+ <=> Glycerone phosphate + NADPH + H+ (R00844, EC 1.1.1.94). Catalysed by glycerol-3-phosphate dehydrogenase (NAD(P)+): L2BCAN1_00756.
  D-Ribulose 5-phosphate <=> D-Xylulose 5-phosphate (R01529, EC 5.1.3.1). Catalysed by ribulose-phosphate 3-epimerase: L2BCAN1_00124.
  2-Polyprenyl-6-methoxy-1,4-benzoquinone <=> 2-Polyprenyl-3-methyl-6-methoxy-1,4-benzoquinone. 2-Polyprenyl-6-methoxy-1,4-benzoquinone + S-Adenosyl-L-methionine <=> 2-Polyprenyl-3-methyl-6-methoxy-1,4-benzoquinone + S-Adenosyl-L-homocysteine (R08774). Catalysed by demethylmenaquinone methyltransferase / 2-methoxy-6-polyprenyl-1,4-benzoquinol methylase: L2BCAN1_00447.
  D-Fructose 6-phosphate <=> D-Fructose 1,6-bisphosphate. ATP + D-Fructose 6-phosphate <=> ADP + D-Fructose 1,6-bisphosphate (R00756, EC 2.7.1.11). Catalysed by 6-phosphofructokinase 1: L2BCAN1_00208.
  D-Fructose 1,6-bisphosphate <=> Glycerone phosphate + D-Glyceraldehyde 3-phosphate (R01068, EC 4.1.2.13). Catalysed by fructose-bisphosphate aldolase, class I: L2BCAN1_00220.
  D-Glyceraldehyde 3-phosphate <=> Glycerone phosphate (R01015, EC 5.3.1.1). Catalysed by triosephosphate isomerase (TIM): L2BCAN1_00339.
  D-Glyceraldehyde 3-phosphate <=> 3-Phospho-D-glyceroyl phosphate. D-Glyceraldehyde 3-phosphate + Orthophosphate + NAD+ <=> 3-Phospho-D-glyceroyl phosphate + NADH + H+ (R01061, EC 1.2.1.12). Catalysed by glyceraldehyde 3-phosphate dehydrogenase (phosphorylating): L2BCAN1_00532.
  D-Glyceraldehyde 3-phosphate + D-Fructose 6-phosphate <=> D-Erythrose 4-phosphate + D-Xylulose 5-phosphate. D-Fructose 6-phosphate + D-Glyceraldehyde 3-phosphate <=> D-Erythrose 4-phosphate + D-Xylulose 5-phosphate (R01067, EC 2.2.1.1). Catalysed by transketolase: L2BCAN1_00799.
  D-Glyceraldehyde 3-phosphate + Sedoheptulose 7-phosphate <=> D-Xylulose 5-phosphate + D-Ribose 5-phosphate. Sedoheptulose 7-phosphate + D-Glyceraldehyde 3-phosphate <=> D-Ribose 5-phosphate + D-Xylulose 5-phosphate (R01641, EC 2.2.1.1). Catalysed by transketolase: L2BCAN1_00799.
  D-Ribose 5-phosphate <=> D-Ribulose 5-phosphate (R01056, EC 5.3.1.6). Catalysed by ribose 5-phosphate isomerase A: L2BCAN1_00218.
  D-Glyceraldehyde 3-phosphate + Sedoheptulose 7-phosphate <=> D-Erythrose 4-phosphate + D-Fructose 6-phosphate. Sedoheptulose 7-phosphate + D-Glyceraldehyde 3-phosphate <=> D-Erythrose 4-phosphate + D-Fructose 6-phosphate (R08575, EC 2.2.1.2). Catalysed by transaldolase: L2BCAN1_00320.
  D-Fructose 6-phosphate <=> D-Fructose 1,6-bisphosphate. Diphosphate + D-Fructose 6-phosphate <=> Orthophosphate + D-Fructose 1,6-bisphosphate (R00764, EC 2.7.1.90). Catalysed by diphosphate-dependent phosphofructokinase: L2BCAN1_00210.
  2-Oxoadipate <=> Glutaryl-CoA. 2-Oxoadipate + CoA + NAD+ <=> Glutaryl-CoA + CO2 + NADH + H+ (R01933, EC 1.2.1.-). Catalysed by dihydrolipoyl dehydrogenase: L2BCAN1_00585; 2-oxoglutarate dehydrogenase E2 component (dihydrolipoamide succinyltransferase): L2BCAN1_00057, L2BCAN1_00416.
  Indole <=> L-Tryptophan. L-Serine + Indole <=> L-Tryptophan + H2O (R00674, EC 4.2.1.20). Catalysed by tryptophan synthase alpha chain: L2BCAN1_00172; tryptophan synthase beta chain: L2BCAN1_00171.
  L-Arginine <=> Agmatine. L-Arginine <=> Agmatine + CO2 (R00566, EC 4.1.1.19). Catalysed by arginine decarboxylase: L2BCAN1_00388.
  (S)-Malate <=> Fumarate. (S)-Malate <=> Fumarate + H2O (R01082, EC 4.2.1.2). Catalysed by fumarate hydratase, class II: L2BCAN1_00917.
  alpha-D-Glucose 6-phosphate <=> beta-D-Glucose 6-phosphate (R02739, EC 5.3.1.9). Catalysed by glucose-6-phosphate isomerase: L2BCAN1_00393.
  beta-D-Glucose 6-phosphate <=> D-Glucono-1,5-lactone 6-phosphate. beta-D-Glucose 6-phosphate + NADP+ <=> D-Glucono-1,5-lactone 6-phosphate + NADPH + H+ (R02736, EC 1.1.1.363, 1.1.1.49). Catalysed by glucose-6-phosphate 1-dehydrogenase: L2BCAN1_00187.
  D-Glucono-1,5-lactone 6-phosphate <=> 6-Phospho-D-gluconate. D-Glucono-1,5-lactone 6-phosphate + H2O <=> 6-Phospho-D-gluconate (R02035, EC 3.1.1.31). Catalysed by 6-phosphogluconolactonase: L2BCAN1_00188.
  6-Phospho-D-gluconate <=> D-Ribulose 5-phosphate. 6-Phospho-D-gluconate + NADP+ <=> D-Ribulose 5-phosphate + CO2 + NADPH + H+ (R01528, EC 1.1.1.44). Catalysed by 6-phosphogluconate dehydrogenase: L2BCAN1_00066.
  6-Phospho-D-gluconate <=> D-Ribulose 5-phosphate. 6-Phospho-D-gluconate + NAD+ <=> D-Ribulose 5-phosphate + CO2 + NADH + H+ (R10221, EC 1.1.1.343). Catalysed by 6-phosphogluconate dehydrogenase: L2BCAN1_00066.
  beta-D-Glucose 6-phosphate <=> D-Glucono-1,5-lactone 6-phosphate. beta-D-Glucose 6-phosphate + NAD+ <=> D-Glucono-1,5-lactone 6-phosphate + NADH + H+ (R10907, EC 1.1.1.363). Catalysed by glucose-6-phosphate 1-dehydrogenase: L2BCAN1_00187.
  alpha-D-Glucose 6-phosphate <=> beta-D-Fructose 6-phosphate (R02740, EC 5.3.1.9). Catalysed by glucose-6-phosphate isomerase: L2BCAN1_00393.
  alpha-D-Glucose 6-phosphate <=> D-Fructose 6-phosphate (R13199, EC 5.3.1.9). Catalysed by glucose-6-phosphate isomerase: L2BCAN1_00393.
  D-Glucose 6-phosphate <=> D-Fructose 6-phosphate (R00771, EC 5.3.1.9). Catalysed by glucose-6-phosphate isomerase: L2BCAN1_00393.
  Starch <=> D-Glucose 1-phosphate. Starch + Orthophosphate <=> Amylose + D-Glucose 1-phosphate (R02111, EC 2.4.1.1). Catalysed by glycogen phosphorylase: L2BCAN1_00255; 4-alpha-glucanotransferase: L2BCAN1_00090.
  Succinate <=> Succinyl-CoA. ATP + Succinate + CoA <=> ADP + Orthophosphate + Succinyl-CoA (R00405, EC 6.2.1.5). Catalysed by succinyl-CoA synthetase alpha subunit: L2BCAN1_00876; succinyl-CoA synthetase beta subunit: L2BCAN1_00875.
  Succinate <=> Fumarate. Quinone + Succinate <=> Hydroquinone + Fumarate (R02164, EC 1.3.5.1). Catalysed by succinate dehydrogenase flavoprotein subunit: L2BCAN1_00620; succinate dehydrogenase iron-sulfur subunit: L2BCAN1_00619; succinate dehydrogenase cytochrome b subunit: L2BCAN1_00621.
  Fe-coproporphyrin III <=> Coproporphyrin III. Fe-coproporphyrin III + 2 H+ <=> Coproporphyrin III + Fe2+ (R11329, EC 4.99.1.9). Catalysed by protoporphyrin/coproporphyrin ferrochelatase: L2BCAN1_00510.
  Aminofructose 6-phosphate <=> Iminoerythrose 4-phosphate. Aminofructose 6-phosphate + D-Ribose 5-phosphate <=> Iminoerythrose 4-phosphate + Sedoheptulose 7-phosphate (R06590, EC 2.2.1.1). Catalysed by transketolase: L2BCAN1_00799.
  AMP <=> ADP. ATP + AMP <=> 2 ADP (R00127, EC 2.7.4.3). Catalysed by adenylate kinase: L2BCAN1_00131.
  Xanthosine 5'-phosphate <=> Xanthosine. Xanthosine 5'-phosphate + H2O <=> Xanthosine + Orthophosphate (R02719, EC 3.1.3.5). Catalysed by 5'/3'-nucleotidase: L2BCAN1_00223.
  L-Leucine <=> 4-Methyl-2-oxopentanoate. L-Leucine + H2O + NAD+ <=> 4-Methyl-2-oxopentanoate + Ammonia + NADH + H+ (R01088, EC 1.4.1.9). Catalysed by leucine dehydrogenase: L2BCAN1_00823.
  Apo-[acyl-carrier protein] <=> Acyl-carrier protein. CoA + Apo-[acyl-carrier protein] <=> Adenosine 3',5'-bisphosphate + Acyl-carrier protein (R01625, EC 2.7.8.7). Catalysed by holo-[acyl-carrier protein] synthase: L2BCAN1_00103.
  2-Octaprenyl-6-methoxy-1,4-benzoquinone <=> 2-Octaprenyl-3-methyl-6-methoxy-1,4-benzoquinone. 2-Octaprenyl-6-methoxy-1,4-benzoquinone + S-Adenosyl-L-methionine <=> 2-Octaprenyl-3-methyl-6-methoxy-1,4-benzoquinone + S-Adenosyl-L-homocysteine (R04990). Catalysed by demethylmenaquinone methyltransferase / 2-methoxy-6-polyprenyl-1,4-benzoquinol methylase: L2BCAN1_00447.
  (S)-3-Methyl-2-oxopentanoic acid + Enzyme N6-(lipoyl)lysine <=> [Dihydrolipoyllysine-residue (2-methylpropanoyl)transferase] S-(2-methylbutanoyl)dihydrolipoyllysine + CO2 (R04225, EC 1.2.4.4). Catalysed by 2-oxoisovalerate dehydrogenase E1 component: L2BCAN1_00353.
  Enzyme N6-(dihydrolipoyl)lysine + NAD+ <=> Enzyme N6-(lipoyl)lysine + NADH + H+ (R07618, EC 1.8.1.4). Catalysed by dihydrolipoyl dehydrogenase: L2BCAN1_00585.

## Other genes on the map
  L2BCAN1_00863: putative glycerol-3-phosphate acyltransferase PlsX [K03621; EC 2.3.1.274]

Name of this pathway: Biosynthesis of secondary metabolites - Chlamydia trachomatis L2b/Canada1
KEGG pathway ctlc01110
Class: Pathway map

## Modules complete in this genome
  Shikimate pathway, phosphoenolpyruvate + erythrose-4P => chorismate (M00022)
  Heme biosynthesis, plants and bacteria, glutamate => heme (M00121)
